Bacteroides_carvme_arul (Aruldoss-Immanuel/Community_model): Nucleotide Salvage Pathway
Organism: an organism or community that the file does not name
107 reactions and 60 genes.
The model file names no subsystems; reactions are grouped by the subsystem or pathway that their identifiers have in BiGG, VMH, KEGG or MetaCyc, so a group may be only a fragment of its pathway.

- AMP + ATP ⇌ 2 ADP in the cytosol. Adenylate kinase (EC 2.7.4.3), encoded by QMW86721_1. Rhea 12973, 12974; KEGG R00127; MetaNetX MNXR95450.
- AMP + GTP ⇌ ADP + GDP in the cytosol. Adentylate kinase (GTP) (EC 2.7.4.10, 2.7.4.4), encoded by QMW86721_1 or QMW88950_1. Rhea 29863, 29864; MetaNetX MNXR95452.
- ATP → CAMP + Diphosphate in the cytosol. Adenylate cyclase (EC 4.6.1.1), encoded by QMW85214_1 or QMW88835_1. Rhea 15389, 15390; KEGG R00089; MetaNetX MNXR95444.
- CAMP + H2O → AMP + H+ in the cytosol. 3',5'-cyclic-nucleotide phosphodiesterase (EC 3.1.4.17, 3.1.4.53), encoded by QMW86551_1. Rhea 25277, 25278; KEGG R00191; MetaNetX MNXR95886.
- ADPribose + H2O → AMP + 2 H+ + Alpha-D-Ribose 5-phosphate in the cytosol. ADPribose diphosphatase (EC 3.6.1.13), encoded by QMW87409_1 or QMW89391_1. MetaNetX MNXR95480.
- AMP + H2O → Adenine + Alpha-D-Ribose 5-phosphate in the cytosol. AMP nucleosidase (EC 3.2.2.4), encoded by QMW87912_1. MetaNetX MNXR95827.
- Adenine + 5-Phospho-alpha-D-ribose 1-diphosphate → AMP + Diphosphate in the cytosol. Adenine phosphoribosyltransferase (EC 2.4.2.7, 2.4.2.8), encoded by QMW85669_1. Rhea 16609, 16610; KEGG R00190; MetaNetX MNXR95482.
- Adenosine + Phosphate ⇌ Adenine + Alpha-D-Ribose 1-phosphate in the cytosol. Purine-nucleoside phosphorylase (Adenosine) (EC 2.4.2.1), encoded by QMW86872_1 or QMW88828_1. Rhea 27642, 27643; KEGG R01561; MetaNetX MNXR103343.
- Deoxyadenosine + Phosphate ⇌ 2-Deoxy-D-ribose 1-phosphate + Adenine in the cytosol. Purine-nucleoside phosphorylase (Deoxyadenosine) (EC 2.4.2.1), encoded by QMW86872_1 or QMW88828_1. Rhea 27742, 27743; KEGG R02557; MetaNetX MNXR103344.
- Deoxyuridine + Phosphate ⇌ 2-Deoxy-D-ribose 1-phosphate + Uracil in the cytosol. Deoxyuridine phosphorylase (EC 2.4.2.1, 2.4.2.2, 2.4.2.3, 2.4.2.4), encoded by QMW88828_1. Rhea 22824, 22825; KEGG R02484; MetaNetX MNXR97818.
- Deoxyguanosine + Phosphate ⇌ 2-Deoxy-D-ribose 1-phosphate + Guanine in the cytosol. Purine-nucleoside phosphorylase (Deoxyguanosine) (EC 2.4.2.1, 2.4.2.4), encoded by QMW86872_1 or QMW88828_1. Rhea 27738, 27739; KEGG R01969; MetaNetX MNXR103346.
- Deoxyinosine + Phosphate ⇌ 2-Deoxy-D-ribose 1-phosphate + Hypoxanthine in the cytosol. Purine-nucleoside phosphorylase (Deoxyinosine) (EC 2.4.2.1, 2.4.2.4), encoded by QMW86872_1 or QMW88828_1. Rhea 27750, 27751; KEGG R02748; MetaNetX MNXR103348.
- Phosphate + Thymidine ⇌ 2-Deoxy-D-ribose 1-phosphate + Thymine in the cytosol. Thymidine phosphorylase (EC 2.4.2.2, 2.4.2.4), no gene assigned. Rhea 16037, 16038; KEGG R01570; MetaNetX MNXR104887.
- Hypoxanthine + 5-Phospho-alpha-D-ribose 1-diphosphate → IMP + Diphosphate in the cytosol. Hypoxanthine phosphoribosyltransferase (Hypoxanthine) (EC 2.4.2.8), encoded by QMW86720_1. Rhea 17973, 17974; KEGG R01132; MetaNetX MNXR100752.
- H2O + IMP → Inosine + Phosphate in the cytosol. 5'-nucleotidase (IMP) (EC 3.1.3.5, 3.1.3.99), encoded by QMW84891_1. Rhea 27718, 27719; KEGG R01126; MetaNetX MNXR102030.
- ATP + Inosine → ADP + H+ + IMP in the cytosol. Insosine kinase (EC 2.7.1.73), no gene assigned. Rhea 21140, 21141; KEGG R01131; MetaNetX MNXR100845.
- Inosine + Phosphate ⇌ Hypoxanthine + Alpha-D-Ribose 1-phosphate in the cytosol. Purine-nucleoside phosphorylase (Inosine) (EC 2.4.2.1, 2.4.2.15), encoded by QMW86872_1 or QMW88828_1. Rhea 27646, 27647; KEGG R01863; MetaNetX MNXR103347.
- Guanosine + Phosphate ⇌ Guanine + Alpha-D-Ribose 1-phosphate in the cytosol. Purine-nucleoside phosphorylase (Guanosine) (EC 2.4.2.1, 2.4.2.15), encoded by QMW86872_1 or QMW88828_1. Rhea 13233, 13234; KEGG R02147; MetaNetX MNXR103345.
- Guanine + H2O + H+ → Ammonium + Xanthine in the cytosol. Guanine deaminase (EC 3.5.4.3), encoded by QMW87376_1. Rhea 14665, 14666; KEGG R01676; MetaNetX MNXR100464.
- Phosphate + Xanthosine ⇌ Alpha-D-Ribose 1-phosphate + Xanthine in the cytosol. Purine-nucleoside phosphorylase (Xanthosine) (EC 2.4.2.-, 2.4.2.1), encoded by QMW86872_1 or QMW88828_1. Rhea 27638, 27639; KEGG R02297; MetaNetX MNXR103349.
- 5-Phospho-alpha-D-ribose 1-diphosphate + Xanthine → Diphosphate + Xanthosine 5'-phosphate in the cytosol. Xanthine phosphoribosyltransferase (EC 2.4.2.22, 2.4.2.8), encoded by QMW86720_1 or QMW87477_1. Rhea 10800, 10801; KEGG R02142; MetaNetX MNXR105243.
- H2O + Xanthosine 5'-phosphate → Phosphate + Xanthosine in the cytosol. 5'-nucleotidase (XMP) (EC 3.1.3.5), encoded by QMW84891_1 or QMW88238_1. Rhea 28530, 28531; KEGG R02719; MetaNetX MNXR102029.
- Guanine + 5-Phospho-alpha-D-ribose 1-diphosphate → GMP + Diphosphate in the cytosol. Guanine phosphoribosyltransferase (EC 2.4.2.22, 2.4.2.7, 2.4.2.8), encoded by QMW86720_1. Rhea 25424, 25425; KEGG R01229; MetaNetX MNXR100409.
- ATP + GMP ⇌ ADP + GDP in the cytosol. Guanylate kinase (GMP:ATP) (EC 2.7.4.8), encoded by QMW88950_1. Rhea 20780, 20781; KEGG R00332; MetaNetX MNXR100144.
- GMP + H2O → Guanosine + Phosphate in the cytosol. 5'-nucleotidase (GMP) (EC 3.1.3.5), encoded by QMW84891_1 or QMW88238_1. Rhea 27714, 27715; KEGG R01227; MetaNetX MNXR100381.
- 5,6-dihydrouracil + NAD+ ⇌ H+ + NADH + Uracil in the cytosol. Dihydrouracil dehydrogenase (NAD) (EC 1.3.1.1), no gene assigned. Rhea 20189, 20190; KEGG R00977; MetaNetX MNXR97816.
- 5-Phospho-alpha-D-ribose 1-diphosphate + Uracil → Diphosphate + UMP in the cytosol. Uracil phosphoribosyltransferase (EC 2.4.2.9), encoded by QMW85231_1. Rhea 13017, 13018; KEGG R00966; MetaNetX MNXR105142.
- H2O + UMP → Phosphate + Uridine in the cytosol. 5'-nucleotidase (UMP) (EC 3.1.3.5), encoded by QMW84727_1 or QMW84891_1 or QMW88238_1. Rhea 29359, 29360; KEGG R00963; MetaNetX MNXR102032.
- ATP + Uridine → ADP + H+ + UMP in the cytosol. Uridine kinase  ATPUridine (EC 2.7.1.213, 2.7.1.48), encoded by QMW84973_1 or QMW87249_1. Rhea 16825, 16826; KEGG R00964; MetaNetX MNXR105162.
- ATP + UMP ⇌ ADP + UDP in the cytosol. UMP kinase (EC 2.7.4.14, 2.7.4.22, 2.7.4.4), encoded by QMW84699_1 or QMW86645_1 or QMW88999_1. Rhea 24400, 24401; KEGG R00158; MetaNetX MNXR105118.
- GTP + Uridine → GDP + H+ + UMP in the cytosol. Uridine kinase (GTP:Uridine) (EC 2.7.1.48), encoded by QMW84973_1 or QMW87249_1. Rhea 27650, 27651; KEGG R00968; MetaNetX MNXR105163.
- 2 ATP + H+ → P1,P4-Bis(5'-adenosyl) tetraphosphate + Diphosphate in the cytosol. Ap4A synthetase (EC 2.7.7), encoded by QMW89061_1. Rhea 34935, 34936; MetaNetX MNXR95858.
- P1,P4-Bis(5'-adenosyl) tetraphosphate + H2O → 2 ADP + 2 H+ in the cytosol. Ap4A hydrolase (EC 3.6.1.41), no gene assigned. Rhea 24252, 24253; KEGG R00125; MetaNetX MNXR95856.
- ATP + H2O + H+ → ITP + Ammonium in the cytosol. ATP amine hydrolysis (spontaneous) (EC 3.5.4.17, 3.5.4.18), spontaneous (no gene). Rhea 13037, 13038; KEGG R00088; MetaNetX MNXR96130.
- AMP + ITP ⇌ ADP + IDP in the cytosol. Adentylate kinase (ITP), encoded by QMW86721_1. Rhea 29867, 29868; MetaNetX MNXR95453.
- H2O + ITP → H+ + IDP + Phosphate in the cytosol. Nucleoside-triphosphatase (ITP) (EC 3.6.1.5), encoded by QMW84707_1. Rhea 28330, 28331; KEGG R00719; MetaNetX MNXR100892.
- H2O + ITP → H+ + IMP + Diphosphate in the cytosol. Nucleoside triphosphate pyrophosphorylase (itp) (EC 3.6.1.-, 3.6.1.8, 3.6.1.9), encoded by QMW86685_1. Rhea 29399, 29400; KEGG R00720; MetaNetX MNXR102056.
- Cytosine + H2O + H+ → Ammonium + Uracil in the cytosol. Cytosine deaminase (EC 3.5.4.1), encoded by QMW84692_1. Rhea 20605, 20606; KEGG R00974; MetaNetX MNXR96927.
- ATP + CMP ⇌ ADP + CDP in the cytosol. Cytidylate kinase (CMP) (EC 2.7.4.14, 2.7.4.25), encoded by QMW86645_1 or QMW88999_1. Rhea 11600, 11601; KEGG R00512; MetaNetX MNXR97047.
- ATP + CDP ⇌ ADP + CTP in the cytosol. Nucleoside-diphosphate kinase (ATP:CDP) (EC 2.7.4.6), encoded by QMW86287_1 or QMW86721_1. Rhea 25237, 25238; KEGG R00570; MetaNetX MNXR101936.
- CTP + H2O → CDP + H+ + Phosphate in the cytosol. Nucleoside-triphosphatase (CTP) (EC 3.6.1.15, 3.6.1.5), encoded by QMW84707_1 or QMW85545_1. Rhea 29387, 29388; KEGG R00569; MetaNetX MNXR102045.
- CDP + H+ + Phosphoenolpyruvate → CTP + Pyruvate in the cytosol. Pyruvate kinase(4) (EC 2.7.1.40), encoded by QMW85275_1. KEGG R00572; MetaNetX MNXR103373.
- CTP + H2O → CMP + H+ + Diphosphate in the cytosol. Nucleoside triphosphate pyrophosphorylase (ctp) (EC 3.6.1.65, 3.6.1.8, 3.6.1.9), encoded by QMW86685_1. Rhea 27762, 27763; KEGG R00515; MetaNetX MNXR102053.
- CTP + Reduced thioredoxin → DCTP + H2O + Oxidized thioredoxin in the cytosol. Ribonucleoside triphosphate reductase  CTP (EC 1.17.4.2), encoded by QMW88862_1 or QMW88940_1. KEGG R02022; MetaNetX MNXR104076.
- DCTP + H2O + H+ → DUTP + Ammonium in the cytosol. DCTP deaminase (EC 3.5.4.13), encoded by QMW86601_1. Rhea 22680, 22681; KEGG R02325; MetaNetX MNXR97201.
- DUTP + H2O → DUMP + H+ + Diphosphate in the cytosol. DUTP diphosphatase (EC 3.6.1.-, 3.6.1.23, 3.6.1.9), encoded by QMW85848_1 or QMW86685_1. Rhea 10248, 10249; KEGG R02100; MetaNetX MNXR97822.
- DUMP + H2O → Deoxyuridine + Phosphate in the cytosol. 5'-nucleotidase (dUMP) (EC 3.1.3.5, 3.1.3.89), encoded by QMW84727_1 or QMW88238_1. Rhea 29355, 29356; KEGG R02102; MetaNetX MNXR102028.
- ATP + Deoxyuridine → ADP + DUMP + H+ in the cytosol. Deoxyuridine kinase (ATP:Deoxyuridine) (EC 2.7.1.145, 2.7.1.21), encoded by QMW84731_1. Rhea 28206, 28207; KEGG R02099; MetaNetX MNXR97817.
- DUMP + 5,10-Methylenetetrahydrofolate → 7,8-Dihydrofolate + DTMP in the cytosol. Thymidylate synthase (EC 2.1.1.45), encoded by QMW88986_1. Rhea 12104, 12105; KEGG R02101; MetaNetX MNXR104889.
- ATP + DTMP ⇌ ADP + DTDP in the cytosol. DTMP kinase (EC 2.7.4.12, 2.7.4.13, 2.7.4.9), no gene assigned. Rhea 13517, 13518; KEGG R02094; MetaNetX MNXR97804.
- ATP + DTDP ⇌ ADP + DTTP in the cytosol. Nucleoside-diphosphate kinase (ATP:dTDP) (EC 2.7.4.6), encoded by QMW86287_1 or QMW86721_1. Rhea 27682, 27683; KEGG R02093; MetaNetX MNXR101937.
- DTTP + H2O → DTMP + H+ + Diphosphate in the cytosol. Nucleoside triphosphate pyrophosphorylase (dttp) (EC 3.6.1.19, 3.6.1.9), encoded by QMW86685_1 or QMW88642_1. Rhea 28534, 28535; KEGG R11323; MetaNetX MNXR97809.
- DTMP + H2O → Phosphate + Thymidine in the cytosol. 5'-nucleotidase (dTMP) (EC 3.1.3.35, 3.1.3.5, 3.1.3.89), encoded by QMW84727_1 or QMW88238_1. Rhea 11080, 11081; KEGG R01569; MetaNetX MNXR102035.
- ATP + Thymidine → ADP + DTMP + H+ in the cytosol. Thymidine kinase (ATP:thymidine) (EC 2.7.1.145, 2.7.1.21), encoded by QMW84731_1. Rhea 19129, 19130; KEGG R01567; MetaNetX MNXR104885.
- ATP + DUDP ⇌ ADP + DUTP in the cytosol. Nucleoside-diphosphate kinase (ATP:dUDP) (EC 2.7.4.6), encoded by QMW86287_1 or QMW86721_1. Rhea 28582, 28583; KEGG R02331; MetaNetX MNXR101938.
- ATP + DCDP ⇌ ADP + DCTP in the cytosol. Nucleoside-diphosphate kinase (ATP:dCDP) (EC 2.7.4.6), encoded by QMW86287_1 or QMW86721_1. Rhea 27678, 27679; KEGG R02326; MetaNetX MNXR101939.
- DCTP + H2O → DCMP + H+ + Diphosphate in the cytosol. Nucleoside triphosphate pyrophosphorylase (dctp) (EC 3.6.1.12, 3.6.1.65, 3.6.1.9), encoded by QMW86685_1. Rhea 22636, 22637; KEGG R01668; MetaNetX MNXR97203.
- ATP + DCMP ⇌ ADP + DCDP in the cytosol. Cytidylate kinase (dCMP) (EC 2.7.4.13, 2.7.4.14, 2.7.4.25), encoded by QMW88999_1. Rhea 25094, 25095; KEGG R01665; MetaNetX MNXR97053.
- DCMP + H2O → Deoxycytidine + Phosphate in the cytosol. 5'-nucleotidase (dCMP) (EC 3.1.3.5, 3.1.3.89), encoded by QMW88238_1. Rhea 29363, 29364; KEGG R01664; MetaNetX MNXR102033.
- Deoxycytidine + H2O + H+ → Deoxyuridine + Ammonium in the cytosol. Deoxycytidine deaminase (EC 3.5.4.5), encoded by QMW86601_1 or QMW88516_1. Rhea 13433, 13434; KEGG R02485; MetaNetX MNXR97207.
- CTP + Flavodoxin (reduced) - obsolete → DCTP + Flavodoxin (oxidized) - obsolete + H2O in the cytosol. Ribonucleoside-triphosphate reductase (CTP) (flavodoxin), encoded by QMW87563_1 or QMW88940_1 or (QMW87563_1 and QMW88940_1). MetaNetX MNXR104077.
- CDP + Reduced thioredoxin → DCDP + H2O + Oxidized thioredoxin in the cytosol. Ribonucleoside-diphosphate reductase (CDP) (EC 1.17.4.1), encoded by QMW84609_1 or QMW84687_1 or QMW87279_1 or QMW87280_1 or QMW88286_1 or QMW88862_1 or QMW89361_1. KEGG R02024; MetaNetX MNXR104064.
- 2 GTP → Cyclic diguanosine monophosphate + 2 Diphosphate in the cytosol. Diguanylate cyclase, encoded by QMW85351_1 or QMW86168_1 or QMW87724_1 or QMW88718_1. MetaNetX MNXR97353.
- GTP + H2O + H+ → Ammonium + XTP in the cytosol. GTP amine hydrolysis (spontaneous), spontaneous (no gene). MetaNetX MNXR100459.
- GTP → 3',5'-Cyclic GMP + Diphosphate in the cytosol. Guanylate cyclase (EC 4.6.1.1, 4.6.1.2), encoded by QMW85214_1. Rhea 13665, 13666; KEGG R00434; MetaNetX MNXR100463.
- 3',5'-Cyclic GMP + H2O → GMP + H+ in the cytosol. 3',5'-cyclic-nucleotide phosphodiesterase (EC 3.1.4.17, 3.1.4.35), encoded by QMW86551_1. Rhea 16957, 16958; KEGG R01234; MetaNetX MNXR100078.
- 5-Phosphoguanylyl(3->5)guanosine + H2O → 2 GMP + H+ in the cytosol. Linear diguanylate phosphodiesterase, no gene assigned. MetaNetX MNXR101036.
- ATP + GDP ⇌ ADP + GTP in the cytosol. Nucleoside-diphosphate kinase (ATP:GDP) (EC 2.7.4.6), encoded by QMW86287_1 or QMW86721_1. Rhea 27686, 27687; KEGG R00330; MetaNetX MNXR96119.
- ATP + UDP ⇌ ADP + UTP in the cytosol. Nucleoside-diphosphate kinase (ATP:UDP) (EC 2.7.4.6), encoded by QMW86287_1 or QMW86721_1. Rhea 25098, 25099; KEGG R00156; MetaNetX MNXR101935.
- H2O + UTP → H+ + Diphosphate + UMP in the cytosol. Nucleoside triphosphate pyrophosphorylase (utp) (EC 3.6.1.8, 3.6.1.9), encoded by QMW86685_1 or QMW88642_1. Rhea 29395, 29396; KEGG R00662; MetaNetX MNXR102055.
- Reduced thioredoxin + UTP → DUTP + H2O + Oxidized thioredoxin in the cytosol. Ribonucleoside triphosphate reductase  UTP (EC 1.17.4.2), encoded by QMW88862_1 or QMW88940_1. KEGG R02023; MetaNetX MNXR104079.
- Flavodoxin (reduced) - obsolete + UTP → DUTP + Flavodoxin (oxidized) - obsolete + H2O in the cytosol. Ribonucleoside-triphosphate reductase (UTP) (flavodoxin), encoded by QMW87563_1 or QMW88940_1 or (QMW87563_1 and QMW88940_1). MetaNetX MNXR104080.
- ATP + H+ + Nicotinate D-ribonucleotide ⇌ Deamino-NAD+ + Diphosphate in the cytosol. Nicotinate-nucleotide adenylyltransferase (EC 2.7.7.1, 2.7.7.18), encoded by QMW88952_1 or QMW89123_1. Rhea 22860, 22861; KEGG R03005; MetaNetX MNXR101978.
- CMP + H2O → Cytidine + Phosphate in the cytosol. 5'-nucleotidase (CMP) (EC 3.1.3.5, 3.1.3.91), encoded by QMW84891_1 or QMW88238_1. Rhea 29367, 29368; KEGG R00511; MetaNetX MNXR102034.
- Cytidine + H2O + H+ → Ammonium + Uridine in the cytosol. Cytidine deaminase (EC 3.5.4.5), encoded by QMW88516_1. Rhea 16069, 16070; KEGG R01878; MetaNetX MNXR97039.
- ATP + Cytidine → ADP + CMP + H+ in the cytosol. ATP:cytidine 5'-phosphotransferase (EC 2.7.1.213, 2.7.1.48), encoded by QMW84973_1 or QMW87249_1. Rhea 24674, 24675; KEGG R00513; MetaNetX MNXR97041.
- Cytidine + GTP → CMP + GDP + H+ in the cytosol. Cytidine kinase (GTP) (EC 2.7.1.213, 2.7.1.48), encoded by QMW84973_1 or QMW87249_1. Rhea 28162, 28163; KEGG R00517; MetaNetX MNXR97042.
- AMP + H2O → Adenosine + Phosphate in the cytosol. 5'-nucleotidase (AMP) (EC 3.1.3.5), encoded by QMW84891_1 or QMW88238_1. Rhea 29375, 29376; KEGG R00183; MetaNetX MNXR102037.
- Adenosine + H2O + H+ → Inosine + Ammonium in the cytosol. Adenosine deaminase (EC 3.5.4.4), encoded by QMW84692_1. Rhea 24408, 24409; KEGG R01560; MetaNetX MNXR95432.
- Adenosine + ATP → ADP + AMP + H+ in the cytosol. Adenosine kinase (EC 2.7.1.20, 2.7.1.74), encoded by QMW85238_1 or QMW85953_1 or QMW86721_1. Rhea 20824, 20825; KEGG R00185; MetaNetX MNXR95456.
- GTP + H2O → GDP + H+ + Phosphate in the cytosol. Nucleoside-triphosphatase (GTP) (EC 3.6.1.15, 3.6.1.5, 3.6.5.1, 3.6.5.2, 3.6.5.3, 3.6.5.4, 3.6.5.5, 3.6.5.6), encoded by QMW84707_1 or QMW84715_1 or QMW85167_1 or QMW85793_1 or QMW86403_1 or (QMW84631_1 and QMW85167_1 and QMW85179_1). Rhea 19669, 19670; KEGG R00335; MetaNetX MNXR102043.
- GTP + H2O → GMP + H+ + Diphosphate in the cytosol. Nucleoside triphosphate pyrophosphorylase (gtp) (EC 3.6.1.-, 3.6.1.8, 3.6.1.9), encoded by QMW86685_1. Rhea 29391, 29392; KEGG R00426; MetaNetX MNXR102052.
- ATP + H2O → AMP + H+ + Diphosphate in the cytosol. Nucleoside triphosphate pyrophosphorylase (atp) (EC 3.6.1.8, 3.6.1.9), encoded by QMW86685_1. Rhea 14245, 14246; KEGG R00087; MetaNetX MNXR102054.
- GTP + H2O → Guanosine + Inorganic triphosphate in the cytosol. Nucleoside triphosphate tripolyhydrolase, encoded by QMW85847_1. Rhea 30559, 30560; MetaNetX MNXR102058.
- H+ + Phosphoenolpyruvate + UDP → Pyruvate + UTP in the cytosol. Pyruvate kinase(2) (EC 2.7.1.40), encoded by QMW85275_1. KEGG R00659; MetaNetX MNXR103372.
- GDP + H+ + Phosphoenolpyruvate → GTP + Pyruvate in the cytosol. Pyruvate kinase(3) (EC 2.7.1.40), encoded by QMW85275_1. Rhea 30295, 30296; KEGG R00430; MetaNetX MNXR100460.
- ADP + Reduced thioredoxin → DADP + H2O + Oxidized thioredoxin in the cytosol. Ribonucleoside-diphosphate reductase (ADP) (EC 1.17.4.1), encoded by QMW84609_1 or QMW84687_1 or QMW87279_1 or QMW87280_1 or QMW88286_1 or QMW88862_1 or QMW89361_1. KEGG R02017; MetaNetX MNXR104060.
- ATP + DAMP ⇌ ADP + DADP in the cytosol. Deoxyadenylate kinase (EC 2.7.4.11, 2.7.4.13, 2.7.4.3), encoded by QMW86721_1. Rhea 23100, 23101; KEGG R01547; MetaNetX MNXR96117.
- ATP + DADP ⇌ ADP + DATP in the cytosol. Nucleoside-diphosphate kinase (ATP:dADP) (EC 2.7.4.6), encoded by QMW86287_1 or QMW86721_1. Rhea 27674, 27675; KEGG R01137; MetaNetX MNXR101940.
- DATP + H2O + H+ → DITP(4-) + Ammonium in the cytosol. DATP amine hydrolysis (spontaneous), spontaneous (no gene). MetaNetX MNXR97174.
- DITP(4-) + H2O → DIDP; 2'-deoxyinosine-5'-diphosphate(3-) + H+ + Phosphate in the cytosol. Nucleoside-triphosphatase (dITP), encoded by QMW85545_1. Rhea 30859, 30860; MetaNetX MNXR102040.
- DITP(4-) + H2O → DIMP C10H12N4O7P + H+ + Diphosphate in the cytosol. Nucleoside triphosphate pyrophosphorylase (ditp) (EC 3.6.1.-, 3.6.1.66), encoded by QMW86685_1. Rhea 28342, 28343; KEGG R03531; MetaNetX MNXR102050.
- DIMP C10H12N4O7P + H2O → Deoxyinosine + Phosphate in the cytosol. 5'-nucleotidase (dIMP), no gene assigned. Rhea 29383, 29384; MetaNetX MNXR102031.
- DATP + H2O → DAMP + H+ + Diphosphate in the cytosol. Nucleoside triphosphate pyrophosphorylase (datp) (EC 3.6.1.19, 3.6.1.9), encoded by QMW86685_1. Rhea 28334, 28335; MetaNetX MNXR97173.
- DAMP + H2O → Deoxyadenosine + Phosphate in the cytosol. 5'-nucleotidase (dAMP) (EC 3.1.3.5, 3.1.3.89), encoded by QMW84891_1 or QMW88238_1. Rhea 29371, 29372; KEGG R02088; MetaNetX MNXR102036.
- Deoxyadenosine + H2O + H+ → Deoxyinosine + Ammonium in the cytosol. Deoxyadenosine deaminase (EC 3.5.4.4), encoded by QMW84692_1. Rhea 28190, 28191; KEGG R02556; MetaNetX MNXR97076.
- GDP + Reduced thioredoxin → DGDP + H2O + Oxidized thioredoxin in the cytosol. Ribonucleoside-diphosphate reductase (GDP) (EC 1.17.4.1), encoded by QMW84609_1 or QMW84687_1 or QMW87279_1 or QMW87280_1 or QMW88286_1 or QMW88862_1 or QMW89361_1. KEGG R02019; MetaNetX MNXR104062.
- ATP + DGMP ⇌ ADP + DGDP in the cytosol. Deoxyguanylate kinase (dGMP:ATP) (EC 2.7.4.12, 2.7.4.13, 2.7.4.8), encoded by QMW88950_1. Rhea 12697, 12698; KEGG R02090; MetaNetX MNXR97320.
- ATP + DGDP ⇌ ADP + DGTP in the cytosol. Nucleoside-diphosphate kinase (ATP:dGDP) (EC 2.7.4.6), encoded by QMW86287_1 or QMW86721_1. Rhea 27690, 27691; KEGG R01857; MetaNetX MNXR96118.
- DGTP + H2O → DGMP + H+ + Diphosphate in the cytosol. Nucleoside triphosphate pyrophosphorylase (dgtp) (EC 3.6.1.-, 3.6.1.19, 3.6.1.9), encoded by QMW86685_1. Rhea 28362, 28363; KEGG R01855; MetaNetX MNXR102049.
- DGMP + H2O → Deoxyguanosine + Phosphate in the cytosol. 5'-nucleotidase (dGMP) (EC 3.1.3.5, 3.1.3.89), encoded by QMW84891_1 or QMW88238_1. Rhea 29379, 29380; KEGG R01968; MetaNetX MNXR102038.
- DGTP + H2O → Deoxyguanosine + Inorganic triphosphate in the cytosol. Nucleoside triphosphate tripolyhydrolase (EC 3.1.5.1), encoded by QMW85847_1. Rhea 15193, 15194; KEGG R01856; MetaNetX MNXR102057.
- Reduced thioredoxin + UDP → DUDP + H2O + Oxidized thioredoxin in the cytosol. Ribonucleoside-diphosphate reductase (UDP) (EC 1.17.4.1), encoded by QMW84609_1 or QMW84687_1 or QMW87279_1 or QMW87280_1 or QMW88286_1 or QMW88862_1 or QMW89361_1. KEGG R02018; MetaNetX MNXR104066.
- ATP + Reduced thioredoxin → DATP + H2O + Oxidized thioredoxin in the cytosol. Ribonucleoside triphosphate reductase  ATP (EC 1.17.4.2), encoded by QMW88862_1 or QMW88940_1. KEGG R02014; MetaNetX MNXR104070.
- ATP + Flavodoxin (reduced) - obsolete → DATP + Flavodoxin (oxidized) - obsolete + H2O in the cytosol. Ribonucleoside-triphosphate reductase (ATP) (flavodoxin), encoded by QMW87563_1 or QMW88940_1 or (QMW87563_1 and QMW88940_1). MetaNetX MNXR104071.
- GTP + Reduced thioredoxin → DGTP + H2O + Oxidized thioredoxin in the cytosol. Ribonucleoside triphosphate reductase  GTP (EC 1.17.4.2), encoded by QMW88862_1 or QMW88940_1. KEGG R02020; MetaNetX MNXR104073.
- Flavodoxin (reduced) - obsolete + GTP → DGTP + Flavodoxin (oxidized) - obsolete + H2O in the cytosol. Ribonucleoside-triphosphate reductase (GTP) (flavodoxin), encoded by QMW87563_1 or QMW88940_1 or (QMW87563_1 and QMW88940_1). MetaNetX MNXR104074.